MetaCyc:stachyose degradation in an organism or community that the file does not name
Subsystem of Model Exported from COBRA Toolbox (emilpaulitz/PCM), a genome-scale metabolic model of an organism or community that the file does not name. It holds 10 reactions and 2 genes.

1. UTP:alpha-D-galactose-1-phosphate uridylyltransferase (R00502), EC 2.7.7.10, 2.7.7.64
   Uridine triphosphate + alpha-D-Galactose 1-phosphate + 0.448082 prot_standard -> Diphosphate, Pyrophosphate + UDP-alpha-D-galactose + H+, proton  (chloroplast)
   Note: Evidence and GPR from Uniprot or BRENDA

2. UTP:alpha-D-galactose-1-phosphate uridylyltransferase (reversible) (R00502_REV), EC 2.7.7.10, 2.7.7.64
   Diphosphate, Pyrophosphate + UDP-alpha-D-galactose + H+, proton + 0.448082 prot_standard -> Uridine triphosphate + alpha-D-Galactose 1-phosphate  (chloroplast)
   Note: Evidence and GPR from Uniprot or BRENDA

3. UDPG pyrophosphorylase (UGPase_h), EC 2.7.7.9
   Uridine triphosphate + H+, proton + Glucose 1-phosphate + 0.0365105 prot_G00942 -> Diphosphate, Pyrophosphate + UDP-Glucose  (chloroplast)
   Genes: ATJea_3G51440

4. UDPG pyrophosphorylase (reversible) (UGPase_h_REV), EC 2.7.7.9
   Diphosphate, Pyrophosphate + UDP-Glucose + 0.0365105 prot_G00942 -> Uridine triphosphate + H+, proton + Glucose 1-phosphate  (chloroplast)
   Genes: ATJea_3G51440

5. UDP-glucose:alpha-D-galactose-1-phosphate uridylyltransferase (reversible) (R00955_REV), EC 2.7.7.12
   UDP-alpha-D-galactose + 2 H+, proton + Glucose 1-phosphate + 0.448082 prot_standard -> UDP-Glucose + alpha-D-Galactose 1-phosphate  (chloroplast)
   Note: Evidence and GPR from Uniprot or BRENDA

6. UDP-glucose:alpha-D-galactose-1-phosphate uridylyltransferase (R00955), EC 2.7.7.12
   UDP-Glucose + alpha-D-Galactose 1-phosphate + 0.448082 prot_standard -> UDP-alpha-D-galactose + 2 H+, proton + Glucose 1-phosphate  (chloroplast)
   Note: Evidence and GPR from Uniprot or BRENDA

7. UDPG epimerase (reversible) (UGE_h_REV), EC 5.1.3.2
   UDP-alpha-D-galactose + 0.189371 prot_G00437 -> UDP-Glucose  (chloroplast)
   Genes: ATJea_2G37980

8. UDPG epimerase (UGE_h), EC 5.1.3.2
   UDP-Glucose + 0.189371 prot_G00437 -> UDP-alpha-D-galactose  (chloroplast)
   Genes: ATJea_2G37980

9. ATP:alpha-D-galactose 1-phosphotransferase (R01092), EC 2.7.1.6
   Adenosine 5-triphosphate + H+, proton + alpha-D-Galactose + 0.448082 prot_standard -> Adenosine 5-diphosphate + alpha-D-Galactose 1-phosphate  (chloroplast)
   Note: Evidence and GPR from Uniprot or BRENDA

10. ATP:alpha-D-galactose 1-phosphotransferase (reversible) (R01092_REV), EC 2.7.1.6
   Adenosine 5-diphosphate + alpha-D-Galactose 1-phosphate + 0.448082 prot_standard -> Adenosine 5-triphosphate + H+, proton + alpha-D-Galactose  (chloroplast)
   Note: Evidence and GPR from Uniprot or BRENDA